Cardiolipin Biosynthesis CL(16:0/18:1(9Z)/16:0/18:4(6Z,9Z,12Z,15Z)) (SMP0206188)

Organism: Homo sapiens
Category: Metabolite Pathway / Metabolic

Reactions among these elements:
1. Dihydroxyacetone phosphate + NADH => Glycerol 3-phosphate + NAD; catalyst: Glycerol-3-phosphate dehydrogenase [NAD(+)], cytoplasmic (GPD1)
2. LysoPA(16:0/0:0) + Oleoyl-CoA => PA(16:0/18:1(9Z)) + Coenzyme A; catalyst: 1-Acyl-sn-glycerol-3-phosphate acyltransferase epsilon (AGPAT5)
3. Cytidine triphosphate + PA(16:0/18:1(9Z)) => Pyrophosphate + CDP-DG(16:0/18:1(9Z)); catalyst: Phosphatidate cytidylyltransferase 2 (CDS2)
4. CDP-DG(16:0/18:1(9Z)) + Glycerol 3-phosphate => PGP(16:0/18:1(9Z)) + Cytidine monophosphate; catalyst: CDP-diacylglycerol--glycerol-3-phosphate 3-phosphatidyltransferase, mitochondrial (PGS1)

Proteins:
Glycerol-3-phosphate dehydrogenase [NAD(+)], cytoplasmic (GPD1, P21695); 1-Acyl-sn-glycerol-3-phosphate acyltransferase epsilon (AGPAT5, Q9NUQ2); Phosphatidate cytidylyltransferase 2 (CDS2, O95674); CDP-diacylglycerol--glycerol-3-phosphate 3-phosphatidyltransferase, mitochondrial (PGS1, Q32NB8); Phosphatidylglycerophosphatase and protein-tyrosine phosphatase 1 (PTPMT1, Q8WUK0); Cardiolipin synthase (CRLS1, Q9UJA2); Glycerol-3-phosphate acyltransferase

Genes in the diagram:
GPAM

Metabolites:
CDP-DG(16:0/18:1(9Z)); Coenzyme A; Cytidine monophosphate; Cytidine triphosphate; Dihydroxyacetone phosphate; Glycerol 3-phosphate; Hydrogen Ion; LysoPA(16:0/0:0); NAD; NADH; Oleoyl-CoA; PA(16:0/18:1(9Z)); PG(16:0/16:0); PGP(16:0/18:1(9Z)); Phosphate; Pyrophosphate; Water

Summary:
Cardiolipin (CL) is an important component of the inner mitochondrial membrane where it constitutes about 20% of the total lipid composition. It is essential for the optimal function of numerous enzymes that are involved in mitochondrial energy metabolism (Wikipedia). Cardiolipin biosynthesis occurs mainly in the mitochondria, but there also exists an alternative synthesis route for CDP-diacylglycerol that takes place in the endoplasmic reticulum. This second route may supplement this pathway. All membrane-localized enzymes are coloured dark green in the image. First, dihydroxyacetone phosphate (or glycerone phosphate) from glycolysis is used by the cytosolic enzyme glycerol-3-phosphate dehydrogenase [NAD(+)] to synthesize sn-glycerol 3-phosphate. Second, the mitochondrial outer membrane enzyme glycerol-3-phosphate acyltransferase esterifies an acyl-group to the sn-1 position of sn-glycerol 3-phosphate to form 1-acyl-sn-glycerol 3-phosphate (lysophosphatidic acid or LPA). Third, the enzyme 1-acyl-sn-glycerol-3-phosphate acyltransferase converts LPA into phosphatidic acid (PA or 1,2-diacyl-sn-glycerol 3-phosphate) by esterifying an acyl-group to the sn-2 position of the glycerol backbone. PA is then transferred to the inner mitochondrial membrane to continue cardiolipin synthesis. Fourth, magnesium-dependent phosphatidate cytidylyltransferase catalyzes the conversion of PA into CDP-diacylglycerol. Fifth, CDP-diacylglycerol--glycerol-3-phosphate 3-phosphatidyltransferase synthesizes phosphatidylglycerophosphate (PGP). Sixth, phosphatidylglycerophosphatase and protein-tyrosine phosphatase dephosphorylates PGP to form phosphatidylglycerol (PG). Last, cardiolipin synthase catalyzes the synthesis of cardiolipin by transferring a phosphatidyl group from a second CDP-diacylglycerol to PG. It requires a divalent metal cation cofactor.

References:
PMID 16678169, PMID 21173190, PMID 22409430, PMID 16460752, PMID 24549054, PMID 7772607, PMID 14702039, PMID 17974005